# Cardiolipin Biosynthesis CL(16:0/18:1(11Z)/20:0/20:4(8Z,11Z,14Z,17Z)) (SMP0098541, PW099564)

Organism: Drosophila melanogaster
Category: Metabolic

## Description
Cardiolipin (CL) is an important component of the inner mitochondrial membrane where it constitutes about 20% of the total lipid composition. It is essential for the optimal function of numerous enzymes that are involved in mitochondrial energy metabolism (Wikipedia). Cardiolipin biosynthesis occurs mainly in the mitochondria, but there also exists an alternative synthesis route for CDP-diacylglycerol that takes place in the endoplasmic reticulum. This second route may supplement this pathway. All membrane-localized enzymes are coloured dark green in the image. First, dihydroxyacetone phosphate (or glycerone phosphate) from glycolysis is used by the cytosolic enzyme glycerol-3-phosphate dehydrogenase [NAD(+)] to synthesize sn-glycerol 3-phosphate. Second, the mitochondrial outer membrane enzyme glycerol-3-phosphate acyltransferase esterifies an acyl-group to the sn-1 position of sn-glycerol 3-phosphate to form 1-acyl-sn-glycerol 3-phosphate (lysophosphatidic acid or LPA). Third, the enzyme 1-acyl-sn-glycerol-3-phosphate acyltransferase converts LPA into phosphatidic acid (PA or 1,2-diacyl-sn-glycerol 3-phosphate) by esterifying an acyl-group to the sn-2 position of the glycerol backbone. PA is then transferred to the inner mitochondrial membrane to continue cardiolipin synthesis. Fourth, magnesium-dependent phosphatidate cytidylyltransferase catalyzes the conversion of PA into CDP-diacylglycerol. Fifth, CDP-diacylglycerol--glycerol-3-phosphate 3-phosphatidyltransferase synthesizes phosphatidylglycerophosphate (PGP). Sixth, phosphatidylglycerophosphatase and protein-tyrosine phosphatase dephosphorylates PGP to form phosphatidylglycerol (PG). Last, cardiolipin synthase catalyzes the synthesis of cardiolipin by transferring a phosphatidyl group from a second CDP-diacylglycerol to PG. It requires a divalent metal cation cofactor.

## Proteins
Phosphatidate cytidylyltransferase (CdsA-RA, B6IDT4); BcDNA.GH07066 (mino, Q9Y137); 1-acyl-sn-glycerol-3-phosphate acyltransferase (Agpat1, Q9VYJ4); Glycerol-3-phosphate dehydrogenase [NAD(+)], cytoplasmic (Gpdh, Q9VML0); CDP-diacylglycerol--glycerol-3-phosphate 3-phosphatidyltransferase (PL D, Q9VE36); Phosphatidylglycerophosphatase and protein-tyrosine phosphatase 1 (PTPMT1, Q9VCI6); Probable cardiolipin synthase (CMP-forming) (CLS, Q9VBN4)

## Metabolites
CDP-DG(16:0/18:1(11Z)); CDP-DG(20:0/20:4(8Z,11Z,14Z,17Z)); CL(16:0/18:1(11Z)/20:0/20:4(8Z,11Z,14Z,17Z)); Coenzyme A; Cytidine monophosphate; Cytidine triphosphate; Dihydroxyacetone phosphate; Glycerol 3-phosphate; Hydrogen Ion; LPA(16:0/0:0); NAD; NADH; PA(16:0/18:1(11Z)); PG(16:0/18:1(11Z)); PGP(16:0/18:1(11Z)); Palmityl-CoA; Phosphate; Pyrophosphate; Water; cis-Vaccenoyl-CoA

## Steps
1. NADH + Dihydroxyacetone phosphate + Hydrogen Ion => NAD + Glycerol 3-phosphate; enzyme: Glycerol-3-phosphate dehydrogenase [NAD(+)], cytoplasmic (Gpdh)
2. Palmityl-CoA + Glycerol 3-phosphate => Coenzyme A + LPA(16:0/0:0); enzyme: BcDNA.GH07066 (mino)
3. LPA(16:0/0:0) + cis-Vaccenoyl-CoA => Coenzyme A + PA(16:0/18:1(11Z)); enzyme: 1-acyl-sn-glycerol-3-phosphate acyltransferase (Agpat1)
4. Transport: PA(16:0/18:1(11Z)) [Mitochondrial Outer Membrane] => PA(16:0/18:1(11Z)) [Mitochondrial Inner Membrane]
5. Cytidine triphosphate + PA(16:0/18:1(11Z)) => CDP-DG(16:0/18:1(11Z)) + Pyrophosphate; enzyme: Phosphatidate cytidylyltransferase (CdsA-RA); EC 2.7.7.41
6. CDP-DG(16:0/18:1(11Z)) + Glycerol 3-phosphate => Cytidine monophosphate + PGP(16:0/18:1(11Z)); enzyme: CDP-diacylglycerol--glycerol-3-phosphate 3-phosphatidyltransferase (PL D); EC 2.7.8.5
7. Water + PGP(16:0/18:1(11Z)) => PG(16:0/18:1(11Z)) + Phosphate; enzyme: Phosphatidylglycerophosphatase and protein-tyrosine phosphatase 1 (PTPMT1)
8. CDP-DG(20:0/20:4(8Z,11Z,14Z,17Z)) + PG(16:0/18:1(11Z)) => Cytidine monophosphate + CL(16:0/18:1(11Z)/20:0/20:4(8Z,11Z,14Z,17Z)); enzyme: Probable cardiolipin synthase (CMP-forming) (CLS)

## Linked pathways
Glycolysis via Dihydroxyacetone phosphate